Lipopolysaccharide biosynthesis in Pseudomonas aeruginosa
Subsystem of Pseudomonas_aeruginosa_H47921_SEED_model (liaochen1988/Source_code_for_Pseudomonas_Metabolomics_Paper), a genome-scale metabolic model of Pseudomonas aeruginosa. It holds 18 reactions and 15 genes.
The model file names no subsystems; reactions are grouped by the subsystem or pathway that their identifiers have in BiGG, VMH, KEGG or MetaCyc, so a group may be only a fragment of its pathway.

- H2O + Phosphoenolpyruvate + D-Arabinose5-phosphate -> Phosphate + 3-Deoxy-D-manno-octulosonate8-phosphate in the cytosol_0. phosphoenolpyruvate D arabinose 5 phosphate C 1 carboxyvinyltransferase phosphate hydrolysing 2 carboxy 2 oxoethyl forming (EC 2.5.1.55, 4.1.2.16), encoded by fig|287.6621.peg.1503.
- H2O + 3-Deoxy-D-manno-octulosonate8-phosphate -> Phosphate + KDO in the cytosol_0. 3-Deoxy-D-manno-octulosonate-8-phosphate 8-phosphohydrolase (EC 3.1.3.45), encoded by fig|287.6621.peg.5248.
- CTP + KDO -> PPi + H+ + CMP-KDO in the cytosol_0. CTP:3-deoxy-D-manno-octulosonate cytidylyltransferase (EC 2.7.7.38), encoded by (fig|287.6621.peg.2176 or fig|287.6621.peg.4504) or (fig|287.6621.peg.1488 or fig|287.6621.peg.2830).
- CMP-KDO + KDO-lipid IV(A) -> kdo2-lipid iva + CMP + H+ in the cytosol_0. CMP 3 deoxy D manno oct 2 ulosonate KDO lipid IVA 3 deoxy D manno oct 2 ulosonate transferase (EC 2.4.99.13), encoded by unknown gene.
- kdo2-lipid iva + Dodecanoyl-ACP -> Lauroyl-KDO2-lipid IV(A) + ACP in the cytosol_0. Endotoxin Synthesis (lauroyl transferase) (EC 2.3.1.-, 2.3.1.241), encoded by fig|287.6621.peg.11 or fig|287.6621.peg.1913.
- Lauroyl-KDO2-lipid IV(A) + Myristoyl-ACP -> kdo2-lipid a + ACP in the cytosol_0. Endotoxin Synthesis (myristoyl transferase) (EC 2.3.1.-), encoded by unknown gene.
- CMP-KDO + Lipid IV(A) -> H+ + CMP + KDO-lipid IV(A) in the cytosol_0. CMP 3 deoxy D manno oct 2 ulosonate lipid IVA 3 deoxy D manno oct 2 ulosonate transferase (EC 2.4.99.12), encoded by unknown gene.
- UDP-N-acetylglucosamine + H+ + HMA -> UDP-3-O-(beta-hydroxymyristoyl)-N-acetylglucosamine + ACP in the cytosol_0. 3 Hydroxytetradecanoly acyl carrier protein UDP N acetyl glucosamine 3 O 3 hydroxytetradecanoyltransferase (EC 2.3.1.129), encoded by fig|287.6621.peg.1495.
- H2O + UDP-3-O-(beta-hydroxymyristoyl)-N-acetylglucosamine <-> Acetate + UDP-3-O-(beta-hydroxymyristoyl)-D-glucosamine in the cytosol_0. UDP 3 O 3R 3 hydroxymyristoyl N acetylglucosamine amidohydrolase (EC 3.5.1.108), encoded by fig|287.6621.peg.5194.
- UDP-3-O-(beta-hydroxymyristoyl)-D-glucosamine + HMA -> UDP-2,3-bis(3-hydroxytetradecanoyl)glucosamine + ACP in the cytosol_0. 3R 3 hydroxymyristoyl acyl carrier protein UDP 3 O 3R 3 hydroxymyristoyl alpha D glucosamine N acetyltransferase (EC 2.3.1.191), encoded by fig|287.6621.peg.1493.
- UDP-2,3-bis(3-hydroxytetradecanoyl)glucosamine + Lipid X <-> UDP + Lipid A disaccharide in the cytosol_0. UDP 2 3 bis3 hydroxytetradecanoylglucosamine 2 3 bis 3 hydroxytetradecanoyl alpha D glucosaminyl 1 phosphate 2 3 bis3 hydroxytetradecanoyl glucosaminyltransferase (EC 2.4.1.182), encoded by fig|287.6621.peg.1496.
- ATP + Lipid A disaccharide <-> ADP + H+ + Lipid IV(A) in the cytosol_0. ATP 2 3 2 3 tetrakis3 hydroxytetradecanoyl D glucosaminyl beta D 1 6 glucosaminyl alpha phosphate 4 O phosphotransferase (EC 2.7.1.130), encoded by fig|287.6621.peg.2174.
- H2O + UDP-2,3-bis(3-hydroxytetradecanoyl)glucosamine -> 2 H+ + UMP + Lipid X in the cytosol_0. UDP 2 3 bis3R 3 hydroxymyristoyl alpha D glucosamine 2 3 bis3R 3 hydroxymyristoyl beta D glucosaminyl 1 phosphate phosphohydrolase (EC 3.6.1.54), encoded by fig|287.6621.peg.3781.
- Sedoheptulose7-phosphate -> D-Glycero-D-manno-heptose7-phosphate in the cytosol_0. D glycero beta D manno heptose 7 phosphate aldose ketose isomerase (EC 5.3.1.28), encoded by unknown gene.
- ATP + D-Glycero-D-manno-heptose7-phosphate -> H+ + ADP + D-Glycero-D-manno-heptose1-7-bisphosphate in the cytosol_0. ATP D glycero beta D manno heptose 7 phosphate 1 phosphotransferase (EC 2.7.1.167), encoded by unknown gene.
- H2O + D-Glycero-D-manno-heptose1-7-bisphosphate -> D-Glycero-D-manno-heptose1-phosphate + Phosphate in the cytosol_0. D glycero beta D manno heptose 1 7 bisphosphate 7 phosphohydrolase (EC 3.1.3.82), encoded by unknown gene.
- ATP + D-Glycero-D-manno-heptose1-phosphate -> PPi + ADP-D-glycero-D-manno-heptose in the cytosol_0. ATP D glycero beta D manno heptose 1 phosphate adenylyltransferase (EC 2.7.7.70), encoded by unknown gene.
- ADP-D-glycero-D-manno-heptose <-> ADP-L-glycero-D-manno-heptose in the cytosol_0. ADP-D-glycero-D-manno-heptose 6-epimerase (EC 5.1.3.20), encoded by fig|287.6621.peg.1809.

Genes: fig|287.6621.peg.2174, fig|287.6621.peg.1503, fig|287.6621.peg.5248, fig|287.6621.peg.1496, fig|287.6621.peg.1493, fig|287.6621.peg.5194, fig|287.6621.peg.2176, fig|287.6621.peg.4504, fig|287.6621.peg.1488, fig|287.6621.peg.2830, fig|287.6621.peg.11, fig|287.6621.peg.1913, fig|287.6621.peg.1495, fig|287.6621.peg.3781, fig|287.6621.peg.1809